One subsystem of R. opacus model B (LBLQMM/RhodococcusGSM), a genome-scale metabolic model of an organism or community that the file does not name: 127 reactions and 60 genes.
The model file names no subsystems; reactions are grouped by the subsystem or pathway that their identifiers have in BiGG, VMH, KEGG or MetaCyc, so a group may be only a fragment of its pathway.

1. 3-oxoacyl-[acyl-carrier-protein] reductase (n-C4:0), EC 1.1.1.100
   Acetoacetyl-ACP + H+ + NADPH ⇌ (3R)-3-Hydroxyacyl-[acyl-carrier protein] + NADP+  (cytosol)
   Genes: WP_005241305.1 or WP_005245262.1 or WP_005246520.1 or WP_005248537.1 or WP_005248746.1 or WP_005252932.1 or WP_025433919.1

2. 3-hydroxyacyl-[acyl-carrier-protein] dehydratase (n-C4:0), EC 4.2.1.58
   (3R)-3-Hydroxyacyl-[acyl-carrier protein] → But-2-enoyl-[acyl-carrier protein] + H2O  (cytosol)

3. Enoyl-[acyl-carrier-protein] reductase (NADH) (n-C4:0), EC 2.3.1.-
   But-2-enoyl-[acyl-carrier protein] + H+ + NADH → Butyryl-ACP (n-C4:0ACP) + NAD+  (cytosol)
   Genes: WP_005244599.1 or WP_037180448.1

4. 3-oxoacyl-[acyl-carrier-protein] synthase (n-C6:0), EC 2.3.1.86
   Butyryl-ACP (n-C4:0ACP) + H+ + Malonyl-[acyl-carrier protein] → 3-Oxohexanoyl-[acyl-carrier protein] + Acyl carrier protein + CO2  (cytosol)
   Genes: WP_005246169.1

5. 3-oxoacyl-[acyl-carrier-protein] reductase (n-C6:0), EC 1.1.1.100, 2.3.1.-, 2.3.1.85
   3-Oxohexanoyl-[acyl-carrier protein] + H+ + NADPH ⇌ (R)-3-Hydroxyhexanoyl-[acyl-carrier protein] + NADP+  (cytosol)
   Genes: WP_005241305.1 or WP_005245262.1 or WP_005246520.1 or WP_005248537.1 or WP_005248746.1 or WP_005252932.1 or WP_025433919.1

6. 3-hydroxyacyl-[acyl-carrier-protein] dehydratase (n-C6:0), EC 2.3.1.-, 2.3.1.85, 2.3.1.86
   (R)-3-Hydroxyhexanoyl-[acyl-carrier protein] → H2O + Trans-Hex-2-enoyl-[acyl-carrier protein]  (cytosol)

7. Enoyl-[acyl-carrier-protein] reductase (NADH) (n-C6:0), EC 2.3.1.-
   H+ + NADH + Trans-Hex-2-enoyl-[acyl-carrier protein] → Hexanoyl-ACP (n-C6:0ACP) + NAD+  (cytosol)
   Genes: WP_005244599.1 or WP_037180448.1

8. 3-oxoacyl-[acyl-carrier-protein] synthase (n-C8:0), EC 2.3.1.86
   H+ + Hexanoyl-ACP (n-C6:0ACP) + Malonyl-[acyl-carrier protein] → 3-Oxooctanoyl-[acyl-carrier protein] + Acyl carrier protein + CO2  (cytosol)
   Genes: WP_005246169.1

9. 3-oxoacyl-[acyl-carrier-protein] reductase (n-C8:0), EC 1.1.1.100, 2.3.1.-, 2.3.1.85
   3-Oxooctanoyl-[acyl-carrier protein] + H+ + NADPH ⇌ (R)-3-Hydroxyoctanoyl-[acyl-carrier protein] + NADP+  (cytosol)
   Genes: WP_005241305.1 or WP_005245262.1 or WP_005246520.1 or WP_005248537.1 or WP_005248746.1 or WP_005252932.1 or WP_025433919.1

10. 3-hydroxyacyl-[acyl-carrier-protein] dehydratase (n-C8:0), EC 2.3.1.-, 2.3.1.85, 2.3.1.86
   (R)-3-Hydroxyoctanoyl-[acyl-carrier protein] → H2O + Trans-Oct-2-enoyl-[acyl-carrier protein]  (cytosol)

11. Enoyl-[acyl-carrier-protein] reductase (NADH) (n-C8:0), EC 2.3.1.-
   H+ + NADH + Trans-Oct-2-enoyl-[acyl-carrier protein] → NAD+ + Octanoyl-ACP (n-C8:0ACP)  (cytosol)
   Genes: WP_005244599.1 or WP_037180448.1

12. 3-oxoacyl-[acyl-carrier-protein] synthase (n-C10:0), EC 2.3.1.86
   H+ + Malonyl-[acyl-carrier protein] + Octanoyl-ACP (n-C8:0ACP) → 3-Oxodecanoyl-[acyl-carrier protein] + Acyl carrier protein + CO2  (cytosol)
   Genes: WP_005246169.1

13. 3-oxoacyl-[acyl-carrier-protein] reductase (n-C10:0), EC 1.1.1.100, 2.3.1.-, 2.3.1.85
   3-Oxodecanoyl-[acyl-carrier protein] + H+ + NADPH ⇌ (R)-3-Hydroxydecanoyl-[acyl-carrier protein] + NADP+  (cytosol)
   Genes: WP_005241305.1 or WP_005245262.1 or WP_005246520.1 or WP_005248537.1 or WP_005248746.1 or WP_005252932.1 or WP_025433919.1

14. 3-hydroxyacyl-[acyl-carrier-protein] dehydratase (n-C10:0), EC 2.3.1.-, 2.3.1.85, 2.3.1.86
   (R)-3-Hydroxydecanoyl-[acyl-carrier protein] → H2O + Trans-Dec-2-enoyl-[acyl-carrier protein]  (cytosol)

15. Enoyl-[acyl-carrier-protein] reductase (NADH) (n-C10:0), EC 2.3.1.-
   H+ + NADH + Trans-Dec-2-enoyl-[acyl-carrier protein] → Decanoyl-ACP (n-C10:0ACP) + NAD+  (cytosol)
   Genes: WP_005244599.1 or WP_037180448.1

16. 3-oxoacyl-[acyl-carrier-protein] synthase (n-C12:0), EC 2.3.1.86
   Decanoyl-ACP (n-C10:0ACP) + H+ + Malonyl-[acyl-carrier protein] → 3-Oxododecanoyl-[acyl-carrier protein] + Acyl carrier protein + CO2  (cytosol)
   Genes: WP_005246169.1

17. 3-oxoacyl-[acyl-carrier-protein] reductase (n-C12:0), EC 1.1.1.100, 2.3.1.-, 2.3.1.85
   3-Oxododecanoyl-[acyl-carrier protein] + H+ + NADPH ⇌ (R)-3-Hydroxydodecanoyl-[acyl-carrier protein] + NADP+  (cytosol)
   Genes: WP_005241305.1 or WP_005245262.1 or WP_005246520.1 or WP_005248537.1 or WP_005248746.1 or WP_005252932.1 or WP_025433919.1

18. 3-hydroxyacyl-[acyl-carrier-protein] dehydratase (n-C12:0), EC 2.3.1.-, 2.3.1.85, 2.3.1.86
   (R)-3-Hydroxydodecanoyl-[acyl-carrier protein] → H2O + Trans-Dodec-2-enoyl-[acyl-carrier protein]  (cytosol)

19. Enoyl-[acyl-carrier-protein] reductase (NADH) (n-C12:0), EC 2.3.1.-
   H+ + NADH + Trans-Dodec-2-enoyl-[acyl-carrier protein] → Dodecanoyl-ACP (n-C12:0ACP) + NAD+  (cytosol)
   Genes: WP_005244599.1 or WP_037180448.1

20. 3-oxoacyl-[acyl-carrier-protein] synthase (n-C14:0), EC 2.3.1.86
   Dodecanoyl-ACP (n-C12:0ACP) + H+ + Malonyl-[acyl-carrier protein] → 3-Oxotetradecanoyl-[acyl-carrier protein] + Acyl carrier protein + CO2  (cytosol)
   Genes: WP_005246169.1

21. 3-oxoacyl-[acyl-carrier-protein] reductase (n-C14:0), EC 1.1.1.100, 2.3.1.-, 2.3.1.85
   3-Oxotetradecanoyl-[acyl-carrier protein] + H+ + NADPH ⇌ (R)-3-Hydroxytetradecanoyl-[acyl-carrier protein] + NADP+  (cytosol)
   Genes: WP_005241305.1 or WP_005245262.1 or WP_005246520.1 or WP_005248537.1 or WP_005248746.1 or WP_005252932.1 or WP_025433919.1

22. 3-hydroxyacyl-[acyl-carrier-protein] dehydratase (n-C14:0), EC 2.3.1.-, 2.3.1.85, 2.3.1.86
   (R)-3-Hydroxytetradecanoyl-[acyl-carrier protein] → H2O + Trans-Tetradec-2-enoyl-[acyl-carrier protein]  (cytosol)

23. Enoyl-[acyl-carrier-protein] reductase (NADH) (n-C14:0), EC 2.3.1.-
   H+ + NADH + Trans-Tetradec-2-enoyl-[acyl-carrier protein] → Myristoyl-ACP (n-C14:0ACP) + NAD+  (cytosol)
   Genes: WP_005244599.1 or WP_037180448.1

24. 3-oxoacyl-[acyl-carrier-protein] synthase (n-C16:0), EC 2.3.1.86
   H+ + Malonyl-[acyl-carrier protein] + Myristoyl-ACP (n-C14:0ACP) → 3-Oxohexadecanoyl-[acyl-carrier protein] + Acyl carrier protein + CO2  (cytosol)
   Genes: WP_005246169.1

25. 3-oxoacyl-[acyl-carrier-protein] reductase (n-C16:0), EC 1.1.1.100, 2.3.1.-, 2.3.1.85
   3-Oxohexadecanoyl-[acyl-carrier protein] + H+ + NADPH ⇌ R-3-hydroxypalmitoyl-[acyl-carrier protein] + NADP+  (cytosol)
   Genes: WP_005241305.1 or WP_005245262.1 or WP_005246520.1 or WP_005248537.1 or WP_005248746.1 or WP_005252932.1 or WP_025433919.1

26. 3-hydroxyacyl-[acyl-carrier-protein] dehydratase (n-C16:0), EC 2.3.1.-, 2.3.1.85, 2.3.1.86
   R-3-hydroxypalmitoyl-[acyl-carrier protein] → H2O + Trans-Hexadec-2-enoyl-[acyl-carrier protein]  (cytosol)

27. Enoyl-[acyl-carrier-protein] reductase (NADH) (n-C16:0), EC 1.3.1.9
   H+ + NADH + Trans-Hexadec-2-enoyl-[acyl-carrier protein] → NAD+ + Palmitoyl-ACP (n-C16:0ACP)  (cytosol)
   Genes: WP_005244599.1 or WP_037180448.1

28. 3-oxoacyl-[acyl-carrier-protein] synthase (n-C18:0), EC 2.3.1.41
   H+ + Malonyl-[acyl-carrier protein] + Palmitoyl-ACP (n-C16:0ACP) → 3-Oxooctadecanoyl-[acyl-carrier protein] + Acyl carrier protein + CO2  (cytosol)
   Genes: WP_005246169.1

29. 3-oxoacyl-[acyl-carrier-protein] reductase (n-C18:0), EC 1.1.1.100
   3-Oxooctadecanoyl-[acyl-carrier protein] + H+ + NADPH ⇌ (R)-3-Hydroxyoctadecanoyl-[acyl-carrier protein] + NADP+  (cytosol)
   Genes: WP_005241305.1 or WP_005245262.1 or WP_005246520.1 or WP_005248537.1 or WP_005248746.1 or WP_005252932.1 or WP_025433919.1

30. 3-hydroxyacyl-[acyl-carrier-protein] dehydratase (n-C18:0), EC 2.3.1.-, 4.2.1.-, 4.2.1.61
   (R)-3-Hydroxyoctadecanoyl-[acyl-carrier protein] → H2O + Trans-octadec-2-enoyl-[acyl-carrier protein]  (cytosol)

31. Enoyl-[acyl-carrier-protein] reductase (NADH) (n-C18:0), EC 1.3.1.9
   H+ + NADH + Trans-octadec-2-enoyl-[acyl-carrier protein] → NAD+ + Octadecanoyl-ACP (n-C18:0ACP)  (cytosol)
   Genes: WP_005244599.1 or WP_037180448.1

32. Enoyl-[acyl-carrier-protein] reductase (NADPH) (n-C18:0), EC 1.3.1.10
   H+ + NADPH + Trans-octadec-2-enoyl-[acyl-carrier protein] → NADP+ + Octadecanoyl-ACP (n-C18:0ACP)  (cytosol)
   Genes: WP_037180448.1

33. Acyl-[acyl-carrier-protein] synthetase (n-C14:0), EC 6.2.1.20
   Acyl carrier protein + ATP + Tetradecanoate (n-C14:0) → AMP + Myristoyl-ACP (n-C14:0ACP) + Diphosphate  (cytosol)
   Genes: WP_005248999.1

34. Fatty-acyl-ACP hydrolase, EC 3.1.2.14
   H2O + Myristoyl-ACP (n-C14:0ACP) → Acyl carrier protein + H+ + Tetradecanoate (n-C14:0)  (cytosol)
   Genes: WP_005248538.1

35. Acyl-[acyl-carrier-protein] synthetase  (n-C14:1), EC 6.2.1.20
   Acyl carrier protein + ATP + Tetradecenoate (n-C14:1) → AMP + Diphosphate + Cis-tetradec-7-enoyl-[acyl-carrier protein] (n-C14:1)  (cytosol)
   Genes: WP_005248999.1

36. 3-oxoacyl-[acyl-carrier-protein] synthase (n-C16:1), EC 2.3.1.41
   H+ + Malonyl-[acyl-carrier protein] + Cis-tetradec-7-enoyl-[acyl-carrier protein] (n-C14:1) → 3-oxo-cis-palm-9-eoyl-[acyl-carrier protein] + Acyl carrier protein + CO2  (cytosol)
   Genes: WP_005246169.1

37. 3-oxoacyl-[acyl-carrier-protein] reductase (n-C16:1), EC 1.1.1.100
   3-oxo-cis-palm-9-eoyl-[acyl-carrier protein] + H+ + NADPH → (R)-3-hydroxy-cis-palm-9-eoyl-[acyl-carrier protein] + NADP+  (cytosol)
   Genes: WP_005241305.1 or WP_005245262.1 or WP_005246520.1 or WP_005248537.1 or WP_005248746.1 or WP_005252932.1 or WP_025433919.1

38. 3-hydroxyacyl-[acyl-carrier-protein] dehydratase (n-C16:1), EC 4.2.1.61
   (R)-3-hydroxy-cis-palm-9-eoyl-[acyl-carrier protein] → H2O + Trans-3-cis-9-palmitoleoyl-[acyl-carrier protein]  (cytosol)

39. Enoyl-[acyl-carrier-protein] reductase (NADH) (n-C16:1), EC 1.3.1.9
   H+ + NADH + Trans-3-cis-9-palmitoleoyl-[acyl-carrier protein] → Cis-hexadec-9-enoyl-[acyl-carrier protein] (n-C16:1) + NAD+  (cytosol)
   Genes: WP_005244599.1 or WP_037180448.1

40. 3-oxoacyl-[acyl-carrier-protein] synthase (n-C18:1), EC 2.3.1.179
   H+ + Cis-hexadec-9-enoyl-[acyl-carrier protein] (n-C16:1) + Malonyl-[acyl-carrier protein] → 3-oxo-cis-vacc-11-enoyl-[acyl-carrier protein] + Acyl carrier protein + CO2  (cytosol)
   Genes: WP_005246169.1

41. 3-oxoacyl-[acyl-carrier-protein] reductase (n-C18:1), EC 1.1.1.100
   3-oxo-cis-vacc-11-enoyl-[acyl-carrier protein] + H+ + NADPH → (R)-3-hydroxy-cis-vacc-11-enoyl-[acyl-carrier protein] + NADP+  (cytosol)
   Genes: WP_005241305.1 or WP_005245262.1 or WP_005246520.1 or WP_005248537.1 or WP_005248746.1 or WP_005252932.1 or WP_025433919.1

42. 3-hydroxyacyl-[acyl-carrier-protein] dehydratase (n-C18:1), EC 4.2.1.61
   (R)-3-hydroxy-cis-vacc-11-enoyl-[acyl-carrier protein] → H2O + Trans-3-cis-11-vacceoyl-[acyl-carrier protein]  (cytosol)

43. Enoyl-[acyl-carrier-protein] reductase (NADH) (n-C18:1), EC 1.3.1.9
   H+ + NADH + Trans-3-cis-11-vacceoyl-[acyl-carrier protein] → NAD+ + Cis-octadec-11-enoyl-[acyl-carrier protein] (n-C18:1)  (cytosol)
   Genes: WP_005244599.1 or WP_037180448.1

44. Enoyl-[acyl-carrier-protein] reductase (NADPH) (n-C18:1), EC 1.3.1.10
   H+ + NADPH + Trans-3-cis-11-vacceoyl-[acyl-carrier protein] → NADP+ + Cis-octadec-11-enoyl-[acyl-carrier protein] (n-C18:1)  (cytosol)
   Genes: WP_037180448.1

45. Acyl-[acyl-carrier-protein] synthetase  (n-C16:0), EC 6.2.1.20
   Acyl carrier protein + ATP + Hexadecanoate (n-C16:0) → AMP + Palmitoyl-ACP (n-C16:0ACP) + Diphosphate  (cytosol)
   Genes: WP_005248999.1

46. Fatty-acyl-ACP hydrolase, EC 3.1.2.14
   H2O + Palmitoyl-ACP (n-C16:0ACP) → Acyl carrier protein + H+ + Hexadecanoate (n-C16:0)  (cytosol)
   Genes: WP_005248538.1

47. Acyl-[acyl-carrier-protein] synthetase  (n-C16:1)
   Acyl carrier protein + ATP + Hexadecenoate (n-C16:1) → AMP + Cis-hexadec-9-enoyl-[acyl-carrier protein] (n-C16:1) + Diphosphate  (cytosol)
   Genes: WP_005248999.1

48. Fatty-acyl-ACP hydrolase, EC 3.1.2.14
   H2O + Cis-hexadec-9-enoyl-[acyl-carrier protein] (n-C16:1) → Acyl carrier protein + H+ + Hexadecenoate (n-C16:1)  (cytosol)
   Genes: WP_005248538.1

49. Acyl-[acyl-carrier-protein] synthetase  (n-C18:1)
   Acyl carrier protein + ATP + Octadecenoate (n-C18:1) → AMP + Cis-octadec-11-enoyl-[acyl-carrier protein] (n-C18:1) + Diphosphate  (cytosol)
   Genes: WP_005248999.1

50. Acyl-[acyl-carrier-protein] synthetase  (n-C18:0), EC 6.2.1.20
   Acyl carrier protein + ATP + Octadecanoate (n-C18:0) → AMP + Octadecanoyl-ACP (n-C18:0ACP) + Diphosphate  (cytosol)
   Genes: WP_005248999.1

51. Acyl-[acyl-carrier-protein] synthetase  (n-C12:0), EC 6.2.1.
   Acyl carrier protein + ATP + Dodecanoate (n-C12:0) → AMP + Dodecanoyl-ACP (n-C12:0ACP) + Diphosphate  (cytosol)
   Genes: WP_005248999.1

52. Fatty-acyl-ACP hydrolase, EC 3.1.2.21
   Dodecanoyl-ACP (n-C12:0ACP) + H2O → Acyl carrier protein + Dodecanoate (n-C12:0) + H+  (cytosol)
   Genes: WP_005248538.1

53. Acyl-[acyl-carrier-protein] synthetase  (n-C10:0), EC 6.2.1.20
   Acyl carrier protein + ATP + Decanoate (n-C10:0) → AMP + Decanoyl-ACP (n-C10:0ACP) + Diphosphate  (cytosol)
   Genes: WP_005248999.1

54. Acyl-[acyl-carrier-protein] synthetase  (n-C8:0), EC 6.2.1.
   Acyl carrier protein + ATP + Octanoate (n-C8:0) → AMP + Octanoyl-ACP (n-C8:0ACP) + Diphosphate  (cytosol)
   Genes: WP_005248999.1

55. Enoyl-[acyl-carrier-protein] reductase (NADPH) (n-C16:1), EC 1.3.1.10
   H+ + NADPH + Trans-3-cis-9-palmitoleoyl-[acyl-carrier protein] → Cis-hexadec-9-enoyl-[acyl-carrier protein] (n-C16:1) + NADP+  (cytosol)
   Genes: WP_037180448.1

56. Fatty-acyl-ACP hydrolase, EC 3.1.2.14
   H2O + Cis-tetradec-7-enoyl-[acyl-carrier protein] (n-C14:1) → Acyl carrier protein + H+ + Tetradecenoate (n-C14:1)  (cytosol)
   Genes: WP_005248538.1

57. Enoyl-[acyl-carrier-protein] reductase (NADPH) (n-C16:0), EC 1.3.1.10
   H+ + NADPH + Trans-Hexadec-2-enoyl-[acyl-carrier protein] → NADP+ + Palmitoyl-ACP (n-C16:0ACP)  (cytosol)
   Genes: WP_037180448.1

58. Enoyl-[acyl-carrier-protein] reductase (NADPH) (n-C14:0), EC 2.3.1.86
   H+ + NADPH + Trans-Tetradec-2-enoyl-[acyl-carrier protein] → Myristoyl-ACP (n-C14:0ACP) + NADP+  (cytosol)
   Genes: WP_037180448.1

59. Enoyl-[acyl-carrier-protein] reductase (NADPH) (n-C12:0), EC 2.3.1.86
   H+ + NADPH + Trans-Dodec-2-enoyl-[acyl-carrier protein] → Dodecanoyl-ACP (n-C12:0ACP) + NADP+  (cytosol)
   Genes: WP_037180448.1

60. Enoyl-[acyl-carrier-protein] reductase (NADPH) (n-C10:0), EC 2.3.1.86
   H+ + NADPH + Trans-Dec-2-enoyl-[acyl-carrier protein] → Decanoyl-ACP (n-C10:0ACP) + NADP+  (cytosol)
   Genes: WP_037180448.1

61. Trans-2-decenoyl-ACP isomerase
   Trans-Dec-2-enoyl-[acyl-carrier protein] ⇌ Cis-dec-3-enoyl-[acyl-carrier protein] (n-C10:1)  (cytosol)

62. 3-oxoacyl-[acyl-carrier-protein] synthase (n-C12:1), EC 2.3.1.41
   Cis-dec-3-enoyl-[acyl-carrier protein] (n-C10:1) + H+ + Malonyl-[acyl-carrier protein] → 3-oxo-cis-dodec-5-enoyl-[acyl-carrier protein] + Acyl carrier protein + CO2  (cytosol)
   Genes: WP_005246169.1

63. 3-oxoacyl-[acyl-carrier-protein] reductase (n-C12:1), EC 1.1.1.100
   3-oxo-cis-dodec-5-enoyl-[acyl-carrier protein] + H+ + NADPH → (R)-3-hydroxy-cis-dodec-5-enoyl-[acyl-carrier protein] + NADP+  (cytosol)
   Genes: WP_005241305.1 or WP_005245262.1 or WP_005246520.1 or WP_005248537.1 or WP_005248746.1 or WP_005252932.1 or WP_025433919.1

64. 3-hydroxyacyl-[acyl-carrier-protein] dehydratase (n-C12:1), EC 4.2.1.61
   (R)-3-hydroxy-cis-dodec-5-enoyl-[acyl-carrier protein] → H2O + Trans-3-cis-5-dodecenoyl-[acyl-carrier protein]  (cytosol)

65. Enoyl-[acyl-carrier-protein] reductase (NADH) (n-C12:1), EC 1.3.1.9
   H+ + NADH + Trans-3-cis-5-dodecenoyl-[acyl-carrier protein] → Cis-dodec-5-enoyl-[acyl-carrier protein] (n-C12:1) + NAD+  (cytosol)
   Genes: WP_005244599.1 or WP_037180448.1

66. 3-oxoacyl-[acyl-carrier-protein] synthase (n-C14:1), EC 2.3.1.41
   Cis-dodec-5-enoyl-[acyl-carrier protein] (n-C12:1) + H+ + Malonyl-[acyl-carrier protein] → 3-oxo-cis-myristol-7-eoyl-[acyl-carrier protein] + Acyl carrier protein + CO2  (cytosol)
   Genes: WP_005246169.1

67. 3-oxoacyl-[acyl-carrier-protein] reductase (n-C14:1), EC 1.1.1.100
   3-oxo-cis-myristol-7-eoyl-[acyl-carrier protein] + H+ + NADPH → (R)-3-hydroxy-cis-myristol-7-eoyl-[acyl-carrier protein] + NADP+  (cytosol)
   Genes: WP_005241305.1 or WP_005245262.1 or WP_005246520.1 or WP_005248537.1 or WP_005248746.1 or WP_005252932.1 or WP_025433919.1

68. 3-hydroxyacyl-[acyl-carrier-protein] dehydratase (n-C14:1), EC 4.2.1.61
   (R)-3-hydroxy-cis-myristol-7-eoyl-[acyl-carrier protein] → H2O + Trans-3-cis-7-myristoleoyl-[acyl-carrier protein]  (cytosol)

69. Enoyl-[acyl-carrier-protein] reductase (NADH) (n-C14:1), EC 1.3.1.9
   H+ + NADH + Trans-3-cis-7-myristoleoyl-[acyl-carrier protein] → NAD+ + Cis-tetradec-7-enoyl-[acyl-carrier protein] (n-C14:1)  (cytosol)
   Genes: WP_005244599.1 or WP_037180448.1

70. Enoyl-[acyl-carrier-protein] reductase (NADPH) (n-C14:1), EC 1.3.1.10
   H+ + NADPH + Trans-3-cis-7-myristoleoyl-[acyl-carrier protein] → NADP+ + Cis-tetradec-7-enoyl-[acyl-carrier protein] (n-C14:1)  (cytosol)
   Genes: WP_037180448.1

71. Enoyl-[acyl-carrier-protein] reductase (NADPH) (n-C12:1), EC 1.3.1.10
   H+ + NADPH + Trans-3-cis-5-dodecenoyl-[acyl-carrier protein] → Cis-dodec-5-enoyl-[acyl-carrier protein] (n-C12:1) + NADP+  (cytosol)
   Genes: WP_037180448.1

72. Enoyl-[acyl-carrier-protein] reductase (NADPH) (n-C8:0), EC 2.3.1.86
   H+ + NADPH + Trans-Oct-2-enoyl-[acyl-carrier protein] → NADP+ + Octanoyl-ACP (n-C8:0ACP)  (cytosol)
   Genes: WP_037180448.1

73. Enoyl-[acyl-carrier-protein] reductase (NADPH) (n-C6:0), EC 2.3.1.86
   H+ + NADPH + Trans-Hex-2-enoyl-[acyl-carrier protein] → Hexanoyl-ACP (n-C6:0ACP) + NADP+  (cytosol)
   Genes: WP_037180448.1

74. Enoyl-[acyl-carrier-protein] reductase (NADPH) (n-C4:0), EC 2.3.1.86
   But-2-enoyl-[acyl-carrier protein] + H+ + NADPH → Butyryl-ACP (n-C4:0ACP) + NADP+  (cytosol)
   Genes: WP_037180448.1

75. D-alanine-D-alanine ligase (reversible), EC 6.3.2.4
   2 D-Alanine + ATP ⇌ ADP + D-Alanyl-D-alanine + H+ + Phosphate  (cytosol)
   Genes: WP_005240416.1

76. UDP-N-acetylmuramoyl-L-alanyl-D-glutamyl-meso-2,6-diaminopimeloyl-D-alanyl-D-alanine synthetase, EC 6.3.2.10
   D-Alanyl-D-alanine + ATP + UDP-N-acetylmuramoyl-L-alanyl-D-gamma-glutamyl-meso-2,6-diaminopimelate → ADP + H+ + Phosphate + UDP-N-acetylmuramoyl-L-alanyl-D-glutamyl-meso-2,6-diaminopimeloyl-D-alanyl-D-alanine  (cytosol)
   Genes: WP_025432875.1

77. Phospho-N-acetylmuramoyl-pentapeptide-transferase (meso-2,6-diaminopimelate), EC 2.7.8.13
   Undecaprenyl phosphate + UDP-N-acetylmuramoyl-L-alanyl-D-glutamyl-meso-2,6-diaminopimeloyl-D-alanyl-D-alanine → Undecaprenyl-diphospho-N-acetylmuramoyl-L-alanyl-D-glutamyl-meso-2,6-diaminopimeloyl-D-alanyl-D-alanine + UMP  (cytosol)
   Genes: WP_005247625.1

78. UDP-N-acetylglucosamine-N-acetylmuramyl-(pentapeptide)pyrophosphoryl-undecaprenol N-acetylglucosamine transferase, EC 2.4.1.227
   UDP-N-acetyl-D-glucosamine + Undecaprenyl-diphospho-N-acetylmuramoyl-L-alanyl-D-glutamyl-meso-2,6-diaminopimeloyl-D-alanyl-D-alanine → H+ + Undecaprenyl-diphospho-N-acetylmuramoyl-(N-acetylglucosamine)-L-ala-D-glu-meso-2,6-diaminopimeloyl-D-ala-D-ala + UDP  (cytosol)
   Genes: WP_005247177.1

79. PBP substrate translocator
   Undecaprenyl-diphospho-N-acetylmuramoyl-(N-acetylglucosamine)-L-ala-D-glu-meso-2,6-diaminopimeloyl-D-ala-D-ala [cytosol] ⇌ Undecaprenyl-diphospho-N-acetylmuramoyl-(N-acetylglucosamine)-L-ala-D-glu-meso-2,6-diaminopimeloyl-D-ala-D-ala [extracellular space]
   Genes: WP_005243130.1

80. Ethanolamine ammonia-lyase, EC 4.3.1.7
   Ethanolamine → Acetaldehyde + Ammonium  (cytosol)
   Genes: WP_005239502.1 or (WP_005239502.1 and WP_005239503.1) or (WP_005239503.1 and WP_005252971.1)

81. Fatty-acid-CoA ligase (decanoate transport via vectoral Co-A coupling)
   ATP [cytosol] + CoA [cytosol] + Decanoate (n-C10:0) [periplasm] + H+ [periplasm] → AMP [cytosol] + Decanoyl-CoA (n-C10:0CoA) [cytosol] + H+ [cytosol] + Diphosphate [cytosol]
   Genes: WP_005240572.1 or WP_005242767.1 or WP_005243375.1 or WP_005247696.1 or WP_005250864.1 or WP_005250931.1 or WP_005251113.1 or WP_005252937.1 or WP_025432223.1

82. Fatty-acid-CoA thioesterase (decanoate), EC 3.1.2.2
   Decanoyl-CoA (n-C10:0CoA) + H2O → CoA + Decanoate (n-C10:0) + H+  (cytosol)
   Genes: WP_005250641.1

83. Fatty-acid-CoA ligase (dodecanoate transport via vectoral Co-A coupling)
   ATP [cytosol] + CoA [cytosol] + Dodecanoate (n-C12:0) [periplasm] + H+ [periplasm] → AMP [cytosol] + Dodecanoyl-CoA (n-C12:0CoA) [cytosol] + H+ [cytosol] + Diphosphate [cytosol]
   Genes: WP_005240572.1 or WP_005242767.1 or WP_005243375.1 or WP_005247696.1 or WP_005250864.1 or WP_005250931.1 or WP_005251113.1 or WP_005252937.1 or WP_025432223.1

84. Fatty-acid-CoA thioesterase (dodecanoate), EC 3.1.2.2
   Dodecanoyl-CoA (n-C12:0CoA) + H2O → CoA + Dodecanoate (n-C12:0) + H+  (cytosol)
   Genes: WP_005250641.1

85. Fatty-acid-CoA ligase (tetradecanoate transport via vectoral Co-A coupling)
   ATP [cytosol] + CoA [cytosol] + H+ [periplasm] + Tetradecanoate (n-C14:0) [periplasm] → AMP [cytosol] + H+ [cytosol] + Diphosphate [cytosol] + Tetradecanoyl-CoA (n-C14:0CoA) [cytosol]
   Genes: WP_005240572.1 or WP_005242767.1 or WP_005243375.1 or WP_005247696.1 or WP_005250864.1 or WP_005250931.1 or WP_005251113.1 or WP_005252937.1 or WP_025432223.1

86. Fatty-acid-CoA thioesterase (tetradecanoate), EC 3.1.2.2
   H2O + Tetradecanoyl-CoA (n-C14:0CoA) → CoA + H+ + Tetradecanoate (n-C14:0)  (cytosol)
   Genes: WP_005247475.1 or WP_005250641.1 or WP_005251384.1

87. Fatty-acid-CoA ligase (tetradecenoate transport via vectoral Co-A coupling)
   ATP [cytosol] + CoA [cytosol] + H+ [periplasm] + Tetradecenoate (n-C14:1) [periplasm] → AMP [cytosol] + H+ [cytosol] + Diphosphate [cytosol] + Tetradecenoyl-CoA (n-C14:1CoA) [cytosol]
   Genes: WP_005242767.1 or WP_005243375.1 or WP_005247696.1 or WP_005250864.1 or WP_005251113.1 or WP_005252937.1 or WP_025432223.1

88. Fatty-acid-CoA thioesterase (tetradecenoate)
   H2O + Tetradecenoyl-CoA (n-C14:1CoA) → CoA + H+ + Tetradecenoate (n-C14:1)  (cytosol)
   Genes: WP_005250641.1

89. Fatty-acid-CoA ligase (hexadecanoate transport via vectoral Co-A coupling)
   ATP [cytosol] + CoA [cytosol] + H+ [periplasm] + Hexadecanoate (n-C16:0) [periplasm] → AMP [cytosol] + H+ [cytosol] + Palmitoyl-CoA (n-C16:0CoA) [cytosol] + Diphosphate [cytosol]
   Genes: WP_005240572.1 or WP_005242767.1 or WP_005243375.1 or WP_005247696.1 or WP_005250864.1 or WP_005250931.1 or WP_005251113.1 or WP_005252937.1 or WP_025432223.1

90. Fatty-acid-CoA thioesterase (hexadecanoate), EC 3.1.2.2, 3.1.2.22
   H2O + Palmitoyl-CoA (n-C16:0CoA) → CoA + H+ + Hexadecanoate (n-C16:0)  (cytosol)
   Genes: WP_005247475.1 or WP_005250641.1 or WP_005251384.1

91. Fatty-acid-CoA ligase (hexadecenoate transport via vectoral Co-A coupling)
   ATP [cytosol] + CoA [cytosol] + H+ [periplasm] + Hexadecenoate (n-C16:1) [periplasm] → AMP [cytosol] + H+ [cytosol] + Hexadecenoyl-CoA (n-C16:1CoA) [cytosol] + Diphosphate [cytosol]
   Genes: WP_005242767.1 or WP_005243375.1 or WP_005247696.1 or WP_005250864.1 or WP_005251113.1 or WP_005252937.1 or WP_025432223.1

92. Fatty-acid-CoA thioesterase (hexadecenoate)
   H2O + Hexadecenoyl-CoA (n-C16:1CoA) → CoA + H+ + Hexadecenoate (n-C16:1)  (cytosol)
   Genes: WP_005250641.1 or WP_005251384.1

93. Fatty-acid-CoA ligase (octadecanoate transport via vectoral Co-A coupling)
   ATP [cytosol] + CoA [cytosol] + H+ [periplasm] + Octadecanoate (n-C18:0) [periplasm] → AMP [cytosol] + H+ [cytosol] + Diphosphate [cytosol] + Stearoyl-CoA (n-C18:0CoA) [cytosol]
   Genes: WP_005242767.1 or WP_005243375.1 or WP_005247696.1 or WP_005250864.1 or WP_005251113.1 or WP_005252937.1 or WP_025432223.1

94. Fatty-acid-CoA thioesterase (octadecanoate), EC 3.1.2.2
   H2O + Stearoyl-CoA (n-C18:0CoA) → CoA + H+ + Octadecanoate (n-C18:0)  (cytosol)
   Genes: WP_005247475.1 or WP_005250641.1

95. Fatty-acid-CoA ligase (octadecenoate transport via vectoral Co-A coupling)
   ATP [cytosol] + CoA [cytosol] + H+ [periplasm] + Octadecenoate (n-C18:1) [periplasm] → AMP [cytosol] + H+ [cytosol] + Octadecenoyl-CoA (n-C18:1CoA) [cytosol] + Diphosphate [cytosol]
   Genes: WP_005242767.1 or WP_005243375.1 or WP_005247696.1 or WP_005250864.1 or WP_005251113.1 or WP_005252937.1 or WP_025432223.1

96. Fatty-acid-CoA thioesterase (octadecenoate)
   H2O + Octadecenoyl-CoA (n-C18:1CoA) → CoA + H+ + Octadecenoate (n-C18:1)  (cytosol)
   Genes: WP_005250641.1

97. Fatty-acid-CoA ligase (hexanoate transport via vectoral Co-A coupling)
   ATP [cytosol] + CoA [cytosol] + H+ [periplasm] + Hexanoate (n-C6:0) [periplasm] → AMP [cytosol] + H+ [cytosol] + Hexanoyl-CoA (n-C6:0CoA) [cytosol] + Diphosphate [cytosol]
   Genes: WP_005240572.1 or WP_005242767.1 or WP_005243375.1 or WP_005247696.1 or WP_005250864.1 or WP_005250931.1 or WP_005251113.1 or WP_005252937.1 or WP_025432223.1

98. Fatty-acid-CoA thioesterase (hexanoate)
   H2O + Hexanoyl-CoA (n-C6:0CoA) → CoA + H+ + Hexanoate (n-C6:0)  (cytosol)
   Genes: WP_005250641.1

99. Fatty-acid-CoA ligase (octanoate transport via vectoral Co-A coupling)
   ATP [cytosol] + CoA [cytosol] + H+ [periplasm] + Octanoate (n-C8:0) [periplasm] → AMP [cytosol] + H+ [cytosol] + Octanoyl-CoA (n-C8:0CoA) [cytosol] + Diphosphate [cytosol]
   Genes: WP_005240572.1 or WP_005242767.1 or WP_005243375.1 or WP_005247696.1 or WP_005250864.1 or WP_005250931.1 or WP_005251113.1 or WP_005252937.1 or WP_025432223.1

100. Fatty-acid-CoA thioesterase (octanoate)
   H2O + Octanoyl-CoA (n-C8:0CoA) → CoA + H+ + Octanoate (n-C8:0)  (cytosol)
   Genes: WP_005250641.1

101. Glucosamine-1-phosphate N-acetyltransferase, EC 2.3.1.157, 2.3.1.4
   Acetyl-CoA + D-Glucosamine 1-phosphate → N-Acetyl-D-glucosamine 1-phosphate + CoA + H+  (cytosol)
   Genes: WP_025432130.1

102. UDP-N-acetylglucosamine diphosphorylase, EC 2.7.7.23
   N-Acetyl-D-glucosamine 1-phosphate + H+ + UTP → Diphosphate + UDP-N-acetyl-D-glucosamine  (cytosol)
   Genes: WP_025432130.1

103. UDP-N-acetylglucosamine 2-epimerase, EC 5.1.3.14
   UDP-N-acetyl-D-glucosamine ⇌ UDP-N-acetyl-D-mannosamine  (cytosol)

104. UDP-N-acetylglucosamine 1-carboxyvinyltransferase, EC 2.5.1.7
   Phosphoenolpyruvate + UDP-N-acetyl-D-glucosamine → Phosphate + UDP-N-acetyl-3-O-(1-carboxyvinyl)-D-glucosamine  (cytosol)
   Genes: WP_005252964.1

105. UDP-N-acetylenolpyruvoylglucosamine reductase, EC 1.3.1.98
   H+ + NADPH + UDP-N-acetyl-3-O-(1-carboxyvinyl)-D-glucosamine → NADP+ + UDP-N-acetylmuramate  (cytosol)
   Genes: WP_005251913.1

106. UDP-N-acetylmuramoyl-L-alanine synthetase, EC 6.3.2.8
   L-Alanine + ATP + UDP-N-acetylmuramate → ADP + H+ + Phosphate + UDP-N-acetylmuramoyl-L-alanine  (cytosol)
   Genes: WP_063624754.1

107. UDP-N-acetylmuramoyl-L-alanyl-D-glutamate synthetase, EC 6.3.2.9
   ATP + D-Glutamate + UDP-N-acetylmuramoyl-L-alanine → ADP + H+ + Phosphate + UDP-N-acetylmuramoyl-L-alanyl-D-glutamate  (cytosol)
   Genes: WP_025432874.1

108. UDP-N-acetylmuramoyl-L-alanyl-D-glutamyl-meso-2,6-diaminopimelate synthetase, EC 6.3.2.13
   Meso-2,6-Diaminoheptanedioate + ATP + UDP-N-acetylmuramoyl-L-alanyl-D-glutamate → ADP + H+ + Phosphate + UDP-N-acetylmuramoyl-L-alanyl-D-gamma-glutamyl-meso-2,6-diaminopimelate  (cytosol)
   Genes: WP_005248635.1 or WP_025432876.1

109. Alpha-D-glucose cytidylyltransferase, EC 2.7.7.33
   CTP + D-Glucose 1-phosphate + H+ ⇌ Diphosphate + CDP-glucose  (cytosol)
   Genes: WP_005238822.1

110. CDP glucose 4 6 dehydratase, EC 4.2.1.45
   CDP-glucose → H2O + CDP-4-dehydro-6-deoxy-D-glucose  (cytosol)

111. CDP 4 dehydro 6 deoxyglucose reductase
   H+ + NADH + CDP-4-dehydro-6-deoxy-D-glucose → H2O + NAD+ + CDP-4-dehydro-3-6-dideoxy-D-glucose  (cytosol)

112. CDP abequose synthase
   H+ + NADH + CDP-4-dehydro-3-6-dideoxy-D-glucose → NAD+ + CDP-abequose  (cytosol)

113. Glucose-1-phosphate thymidylyltransferase, EC 2.7.7.24
   DTTP + D-Glucose 1-phosphate + H+ → DTDPglucose + Diphosphate  (cytosol)
   Genes: WP_005238822.1 or WP_005248802.1

114. DTDPglucose 4,6-dehydratase, EC 4.2.1.46
   DTDPglucose → DTDP-4-dehydro-6-deoxy-D-glucose + H2O  (cytosol)
   Genes: WP_005238766.1 or WP_011596606.1 or WP_025431665.1

115. DTDP-4-dehydrorhamnose 3,5-epimerase, EC 5.1.3.13
   DTDP-4-dehydro-6-deoxy-D-glucose → DTDP-4-dehydro-6-deoxy-L-mannose  (cytosol)
   Genes: WP_025431664.1 or WP_080578155.1

116. DTDP-4-dehydrorhamnose reductase, EC 1.1.1.133
   DTDP-4-dehydro-6-deoxy-L-mannose + H+ + NADPH → DTDP-L-rhamnose + NADP+  (cytosol)
   Genes: WP_025432282.1

117. UTP-glucose-1-phosphate uridylyltransferase (irreversible), EC 2.7.7.64, 2.7.7.9
   D-Glucose 1-phosphate + H+ + UTP → Diphosphate + UDPglucose  (cytosol)
   Genes: WP_005238685.1

118. UDPglucose 6-dehydrogenase, EC 1.1.1.22
   H2O + 2 NAD+ + UDPglucose → 3 H+ + 2 NADH + UDP-D-glucuronate  (cytosol)
   Genes: WP_005238244.1

119. Glutamine-fructose-6-phosphate transaminase, EC 2.6.1.16
   D-Fructose 6-phosphate + L-Glutamine → D-Glucosamine 6-phosphate + L-Glutamate  (cytosol)
   Genes: WP_005239742.1 or WP_005250834.1

120. Phosphoglucosamine mutase, EC 5.4.2.10
   D-Glucosamine 1-phosphate ⇌ D-Glucosamine 6-phosphate  (cytosol)

121. Glutamate racemase, EC 5.1.1.3
   D-Glutamate ⇌ L-Glutamate  (cytosol)
   Genes: WP_005239426.1

122. Myo-inositol 1-phosphatase, EC 3.1.3.25
   H2O + 1D-myo-Inositol 1-phosphate → Myo-Inositol + Phosphate  (cytosol)
   Genes: WP_005247508.1 or WP_005249633.1 or WP_037179155.1

123. O-antigen Acetyl-Transferase
   Acetyl-CoA + Undecaprenyl diphosphate galactose-rhamnose-mannose-abequose → CoA + Undecaprenyl diphosphate galactose-rhamnose-mannose-abequose-acetyl  (cytosol)

124. Undecaprenyl-diphosphatase
   H2O + Undecaprenyl diphosphate → H+ + Phosphate + Undecaprenyl phosphate  (cytosol)
   Genes: WP_005242980.1 or WP_005243071.1

125. Undecaprenyl phosphate 4-amino-4-deoxy L-arabinose synthase
   Undecaprenyl phosphate + Uridine 5''-diphospho-{beta}-4-deoxy-4-amino-L-arabinose → Undecaprenyl phosphate-4-amino-4-deoxy-L-arabinose + UDP  (cytosol)
   Genes: WP_005248591.1

126. GDP-mannose phyrophosphatase, EC 3.6.1.-, 3.6.1.21
   GDP-D-mannose + H2O → GMP + 2 H+ + D-Mannose 1-phosphate  (cytosol)

127. Mannose-1-phosphate guanylyltransferase (GDP), EC 2.7.7.22
   GDP + H+ + D-Mannose 1-phosphate → GDP-D-mannose + Phosphate  (cytosol)
   Genes: WP_005240024.1 or WP_005241352.1

Genes: WP_005241305.1, WP_005245262.1, WP_005246520.1, WP_005248537.1, WP_005248746.1, WP_005252932.1, WP_025433919.1, WP_005246169.1, WP_005248999.1, WP_005240416.1, WP_005244599.1, WP_037180448.1, WP_005239502.1, WP_005239503.1, WP_005252971.1, WP_005248538.1, WP_005250641.1, WP_005247475.1, WP_005251384.1, WP_005240572.1, WP_005242767.1, WP_005243375.1, WP_005247696.1, WP_005250864.1, WP_005250931.1, WP_005251113.1, WP_005252937.1, WP_025432223.1, WP_025432130.1, WP_005238822.1, WP_005248802.1, WP_005238685.1, WP_005239742.1, WP_005250834.1, WP_005239426.1, WP_005240024.1, WP_005241352.1, WP_005247508.1, WP_005249633.1, WP_037179155.1, WP_005247625.1, WP_025431664.1, WP_080578155.1, WP_025432282.1, WP_005238766.1, WP_011596606.1, WP_025431665.1, WP_005248635.1, WP_025432876.1, WP_005243130.1, WP_005252964.1, WP_005247177.1, WP_025432874.1, WP_063624754.1, WP_005251913.1, WP_005242980.1, WP_005243071.1, WP_005238244.1, WP_025432875.1, WP_005248591.1

Subsystem: Cell Envelope Biosynthesis